Pathway: One carbon pool by folate - Streptococcus iniae YSFST01-82
KEGG pathway siz00670
Organism: Streptococcus iniae YSFST01-82 (Prokaryotes > Bacteria > Bacilli > Streptococcus)
Genes are placed on KEGG's reference pathway by orthology. The organism may not use every step.
Class: Metabolism > Metabolism of cofactors and vitamins

## C1-unit interconversion, prokaryotes (module M00140, complete in this genome)
1. Tetrahydrofolate <=> 5,10-Methylenetetrahydrofolate. 5,10-Methylenetetrahydrofolate + Glycine + H2O <=> Tetrahydrofolate + L-Serine (R00945, EC 2.1.2.1). Catalysed by glycine hydroxymethyltransferase: glyA (SI82_05100).
2. 5,10-Methylenetetrahydrofolate <=> 5,10-Methenyltetrahydrofolate. 5,10-Methylenetetrahydrofolate + NADP+ <=> 5,10-Methenyltetrahydrofolate + NADPH (R01220, EC 1.5.1.5). Catalysed by methylenetetrahydrofolate dehydrogenase (NADP+) / methenyltetrahydrofolate cyclohydrolase: SI82_03025.
3. 5,10-Methenyltetrahydrofolate <=> 10-Formyltetrahydrofolate. 5,10-Methenyltetrahydrofolate + H2O <=> 10-Formyltetrahydrofolate + H+ (R01655, EC 3.5.4.9). Catalysed by methylenetetrahydrofolate dehydrogenase (NADP+) / methenyltetrahydrofolate cyclohydrolase: SI82_03025; methenyltetrahydrofolate cyclohydrolase: SI82_06485.
4. 10-Formyltetrahydrofolate <=> Tetrahydrofolate. Tetrahydrofolate + Formate + ATP <=> ADP + Orthophosphate + 10-Formyltetrahydrofolate (R00943, EC 6.3.4.3). Catalysed by formate--tetrahydrofolate ligase: SI82_04760, SI82_06480.

## Further reactions
* 5,10-Methylenetetrahydrofolate <=> Dihydrofolate. dUMP + 5,10-Methylenetetrahydrofolate <=> Dihydrofolate + dTMP (R02101, EC 2.1.1.45). Catalysed by thymidylate synthase: SI82_05470.
* Dihydrofolate <=> Tetrahydrofolate. Tetrahydrofolate + NAD+ <=> Dihydrofolate + NADH + H+ (R00936, EC 1.5.1.3). Catalysed by dihydrofolate reductase: SI82_05465.
* Dihydrofolate <=> Tetrahydrofolate. Tetrahydrofolate + NADP+ <=> Dihydrofolate + NADPH + H+ (R00939, EC 1.5.1.3). Catalysed by dihydrofolate reductase: SI82_05465.
* Folinic acid => 5,10-Methenyltetrahydrofolate. ATP + Folinic acid + H+ <=> ADP + Orthophosphate + 5,10-Methenyltetrahydrofolate (R02301, EC 6.3.3.2). Catalysed by glutamate formiminotransferase / 5-formyltetrahydrofolate cyclo-ligase: SI82_06490; 5-formyltetrahydrofolate cyclo-ligase: SI82_09360.
* 5-Formiminotetrahydrofolate <=> Tetrahydrofolate. 5-Formiminotetrahydrofolate + L-Glutamate <=> Tetrahydrofolate + N-Formimino-L-glutamate (R02287, EC 2.1.2.5). Catalysed by glutamate formiminotransferase / 5-formyltetrahydrofolate cyclo-ligase: SI82_06490.
* Folinic acid => Tetrahydrofolate. Folinic acid + L-Glutamate <=> Tetrahydrofolate + N-Formyl-L-glutamate (R03189, EC 2.1.2.5). Catalysed by glutamate formiminotransferase / 5-formyltetrahydrofolate cyclo-ligase: SI82_06490.
* 10-Formyltetrahydrofolate => Tetrahydrofolate. L-Methionyl-tRNA + 10-Formyltetrahydrofolate <=> Tetrahydrofolate + N-Formylmethionyl-tRNA (R03940, EC 2.1.2.9). Catalysed by methionyl-tRNA formyltransferase: SI82_07870.
* Folate => Tetrahydrofolate. Tetrahydrofolate + 2 NAD+ <=> Folate + 2 NADH + 2 H+ (R00937, EC 1.5.1.3). Catalysed by dihydrofolate reductase: SI82_05465.
* Folate => Tetrahydrofolate. Tetrahydrofolate + 2 NADP+ <=> Folate + 2 NADPH + 2 H+ (R00940, EC 1.5.1.3). Catalysed by dihydrofolate reductase: SI82_05465.
* Folate <=> Dihydrofolate. Dihydrofolate + NAD+ <=> Folate + NADH + H+ (R02235, EC 1.5.1.3). Catalysed by dihydrofolate reductase: SI82_05465.
* Folate <=> Dihydrofolate. Dihydrofolate + NADP+ <=> Folate + NADPH + H+ (R02236, EC 1.5.1.3). Catalysed by dihydrofolate reductase: SI82_05465.

## Modules complete in this genome
* C1-unit interconversion, prokaryotes (M00140)
